One subsystem of AGORA2 Enterobacter sp MGH 8, a genome-scale metabolic model of Enterobacter sp MGH 8, version 2.01: 6 reactions and 5 genes.

1. L-ascorbate 6-phosphate lactonase, EC 3.1.1.-
   L-ascorbate-6-phosphate + Water => 3-keto-L-gulonate-6-phosphate + proton  (cytosol)
   Genes: L354_RS20900

2. galactarate dehydratase, EC 4.2.1.42
   D-Galactarate => 5-Dehydro-4-deoxy-D-glucarate + Water  (cytosol)
   Genes: L354_RS04535

3. 5-dehydro-4-deoxyglucarate aldolase, EC 4.1.2.20
   5-Dehydro-4-deoxy-D-glucarate => 2-Hydroxy-3-oxopropanoate + Pyruvate  (cytosol)
   Genes: L354_RS07055 or L354_RS04540

4. 2-dehydro-3-deoxyglucarate aldolase (EC 4.1.2.20)
   2-Hydroxy-3-oxopropanoate + Pyruvate <=> 2-Dehydro-3-deoxy-D-glucarate  (cytosol)
   Genes: L354_RS07055 or L354_RS04540

5. glucarate dehydratase, EC 4.2.1.40
   D-glucarate(2-) => 5-Dehydro-4-deoxy-D-glucarate + Water  (cytosol)
   Genes: L354_RS06380

6. D-glucarate hydro-lyase, EC 4.2.1.40
   D-glucarate(2-) => 2-Dehydro-3-deoxy-D-glucarate + Water  (cytosol)
   Genes: L354_RS06380

Genes: L354_RS07055, L354_RS04540, L354_RS20900, L354_RS04535, L354_RS06380

Subsystem: Ascorbate and aldarate metabolism